One subsystem of KBase model GCF_000158275.2, a genome-scale metabolic model of Fusobacterium animalis 7_1: 4 reactions and 2 genes.
The model file names no subsystems; reactions are grouped by the subsystem or pathway that their identifiers have in BiGG, VMH, KEGG or MetaCyc, so a group may be only a fragment of its pathway.

- NAD + (S)-3-Hydroxybutyryl-CoA <-> NADH + H+ + Acetoacetyl-CoA in the cytosol. (S)-3-Hydroxybutanoyl-CoA:NAD+ oxidoreductase (EC 1.1.1.211, 1.1.1.35), encoded by FSDG_RS05580.
- 2 Acetyl-CoA <-> CoA + Acetoacetyl-CoA in the cytosol. Acetyl-CoA:acetyl-CoA C-acetyltransferase (EC 2.3.1.9), encoded by FSDG_RS02595 or FSDG_RS02595.
- 8 NADH + NADP + 9 Acetyl-CoA + 8 H2O2 + 8 H+ -> 8 H2O + 8 NAD + NADPH + 8 O2 + 8 CoA + Octadecenoyl-CoA in the cytosol. Fatty acid oxidation (double bond on even num. carbon), peroxisomal, no gene assigned.
- 6 NADH + NADP + 7 Acetyl-CoA + 6 H2O2 + 6 H+ -> 6 H2O + 6 NAD + NADPH + 6 O2 + 6 CoA + Tetradecenoyl-CoA in the cytosol. fatty acid oxidation (double bonds on even num. carbon), peroxisomal, no gene assigned.

Subsystem: Fatty Acid Degradation